# Cardiolipin Biosynthesis CL(15:0/i-15:0/18:0/i-19:0) (SMP0663421)

Organism: Rattus norvegicus
Category: Metabolite Pathway / Metabolic
Propagated by homology from SMP0222908

## Description
Cardiolipin (CL) is an important component of the inner mitochondrial membrane where it constitutes about 20% of the total lipid composition. It is essential for the optimal function of numerous enzymes that are involved in mitochondrial energy metabolism (Wikipedia). Cardiolipin biosynthesis occurs mainly in the mitochondria, but there also exists an alternative synthesis route for CDP-diacylglycerol that takes place in the endoplasmic reticulum. This second route may supplement this pathway. All membrane-localized enzymes are coloured dark green in the image. First, dihydroxyacetone phosphate (or glycerone phosphate) from glycolysis is used by the cytosolic enzyme glycerol-3-phosphate dehydrogenase [NAD(+)] to synthesize sn-glycerol 3-phosphate. Second, the mitochondrial outer membrane enzyme glycerol-3-phosphate acyltransferase esterifies an acyl-group to the sn-1 position of sn-glycerol 3-phosphate to form 1-acyl-sn-glycerol 3-phosphate (lysophosphatidic acid or LPA). Third, the enzyme 1-acyl-sn-glycerol-3-phosphate acyltransferase converts LPA into phosphatidic acid (PA or 1,2-diacyl-sn-glycerol 3-phosphate) by esterifying an acyl-group to the sn-2 position of the glycerol backbone. PA is then transferred to the inner mitochondrial membrane to continue cardiolipin synthesis. Fourth, magnesium-dependent phosphatidate cytidylyltransferase catalyzes the conversion of PA into CDP-diacylglycerol. Fifth, CDP-diacylglycerol--glycerol-3-phosphate 3-phosphatidyltransferase synthesizes phosphatidylglycerophosphate (PGP). Sixth, phosphatidylglycerophosphatase and protein-tyrosine phosphatase dephosphorylates PGP to form phosphatidylglycerol (PG). Last, cardiolipin synthase catalyzes the synthesis of cardiolipin by transferring a phosphatidyl group from a second CDP-diacylglycerol to PG. It requires a divalent metal cation cofactor.

## References
PMID 15057822, PMID 22673903, PMID 15489334, PMID 15632090